# Metabolic pathways - Neisseria flavescens (part 3 of 6)
KEGG pathway nfv01100
Organism: Neisseria flavescens (Prokaryotes > Bacteria > Betaproteobacteria > Neisseria)
Projected from a reference pathway through KEGG orthologs, so not all of it need apply to this organism.

[C1-unit interconversion, prokaryotes (module M00140, complete in this genome)]
(3) 5,10-Methenyltetrahydrofolate <=> 10-Formyltetrahydrofolate. 5,10-Methenyltetrahydrofolate + H2O <=> 10-Formyltetrahydrofolate + H+ (R01655, EC 3.5.4.9). Catalysed by methylenetetrahydrofolate dehydrogenase (NADP+) / methenyltetrahydrofolate cyclohydrolase: folD.
(4) 10-Formyltetrahydrofolate <=> Tetrahydrofolate. Tetrahydrofolate + Formate + ATP <=> ADP + Orthophosphate + 10-Formyltetrahydrofolate (R00943, EC 6.3.4.3). Catalysed by formate--tetrahydrofolate ligase: FAH67_00265.

[Entner-Doudoroff pathway, glucose-6P => glyceraldehyde-3P + pyruvate (module M00008, complete in this genome)]
(1) beta-D-Glucose 6-phosphate <=> D-Glucono-1,5-lactone 6-phosphate. Reaction R02736 (zwf), as in step 1 of module M00004.
(2) D-Glucono-1,5-lactone 6-phosphate <=> 6-Phospho-D-gluconate. Reaction R02035 (pgl), as in step 2 of module M00004.
(3) 6-Phospho-D-gluconate <=> 2-Dehydro-3-deoxy-6-phospho-D-gluconate. 6-Phospho-D-gluconate <=> 2-Dehydro-3-deoxy-6-phospho-D-gluconate + H2O (R02036, EC 4.2.1.12). Catalysed by phosphogluconate dehydratase: edd (FAH67_01330).
(4) 2-Dehydro-3-deoxy-6-phospho-D-gluconate <=> D-Glyceraldehyde 3-phosphate + Pyruvate (R05605, EC 4.1.2.14). Catalysed by 2-dehydro-3-deoxyphosphogluconate aldolase / (4S)-4-hydroxy-2-oxoglutarate aldolase: FAH67_01325.

[Glycine cleavage system (module M00621, complete in this genome)]
(1) Glycine + Lipoylprotein <=> [Protein]-S8-aminomethyldihydrolipoyllysine + CO2 (R03425, EC 1.4.4.2). Catalysed by glycine cleavage system P protein (glycine dehydrogenase): gcvP (FAH67_07615).
(2) [Protein]-S8-aminomethyldihydrolipoyllysine + Tetrahydrofolate <=> Dihydrolipoylprotein + 5,10-Methylenetetrahydrofolate + Ammonia (R04125, EC 2.1.2.10). Catalysed by glycine cleavage system T protein (aminomethyltransferase): gcvT (FAH67_07595).
(3) Dihydrolipoylprotein <=> Lipoylprotein. Dihydrolipoylprotein + NAD+ <=> Lipoylprotein + NADH + H+ (R03815, EC 1.8.1.4). Catalysed by dihydrolipoyl dehydrogenase: lpdA, FAH67_05435.
(4) From the substrate of step 2: Glycine + Tetrahydrofolate <=> Ammonia + 5,10-Methylenetetrahydrofolate. Glycine + Tetrahydrofolate + NAD+ <=> 5,10-Methylenetetrahydrofolate + Ammonia + CO2 + NADH + H+ (R01221, EC 1.4.1.27). Catalysed by glycine cleavage system P protein (glycine dehydrogenase): gcvP; dihydrolipoyl dehydrogenase: lpdA, FAH67_05435; glycine cleavage system T protein (aminomethyltransferase): gcvT; glycine cleavage system H protein: gcvH (FAH67_07605).

[Leucine biosynthesis, 2-oxoisovalerate => 2-oxoisocaproate (module M00432, complete in this genome)]
(1) 3-Methyl-2-oxobutanoic acid + Acetyl-CoA <=> alpha-Isopropylmalate. alpha-Isopropylmalate + CoA <=> Acetyl-CoA + 3-Methyl-2-oxobutanoic acid + H2O (R01213, EC 2.3.3.13). Catalysed by 2-isopropylmalate synthase: FAH67_03575.
(2) alpha-Isopropylmalate => (2R,3S)-3-Isopropylmalate. alpha-Isopropylmalate <=> 2-Isopropylmaleate + H2O (R03968, EC 4.2.1.33). Catalysed by 3-isopropylmalate/(R)-2-methylmalate dehydratase large subunit: leuC (FAH67_03770); 3-isopropylmalate/(R)-2-methylmalate dehydratase small subunit: leuD (FAH67_03755). Then: (2R,3S)-3-Isopropylmalate <=> 2-Isopropylmaleate + H2O (R04001, EC 4.2.1.33). Catalysed by 3-isopropylmalate/(R)-2-methylmalate dehydratase large subunit: leuC; 3-isopropylmalate/(R)-2-methylmalate dehydratase small subunit: leuD.
(3) (2R,3S)-3-Isopropylmalate <=> 4-Methyl-2-oxopentanoate. (2R,3S)-3-Isopropylmalate + NAD+ <=> (2S)-2-Isopropyl-3-oxosuccinate + NADH + H+ (R04426, EC 1.1.1.85). Catalysed by 3-isopropylmalate dehydrogenase: leuB (FAH67_03740). Then: 4-Methyl-2-oxopentanoate + CO2 <=> (2S)-2-Isopropyl-3-oxosuccinate (R01652). Non-enzymatic.

[Fatty acid biosynthesis, initiation (module M00082, complete in this genome)]
(1) Acetyl-CoA <=> Malonyl-CoA. ATP + Acetyl-CoA + HCO3- <=> ADP + Orthophosphate + Malonyl-CoA (R00742, EC 6.4.1.2). Catalysed by acetyl-CoA carboxylase, biotin carboxylase subunit: accC (FAH67_10860); acetyl-CoA carboxylase carboxyl transferase subunit alpha: FAH67_04520; acetyl-CoA carboxylase carboxyl transferase subunit beta: FAH67_02015; acetyl-CoA carboxylase biotin carboxyl carrier protein: FAH67_10870.
(2) Malonyl-CoA <=> Malonyl-[acyl-carrier protein]. Malonyl-CoA + Acyl-carrier protein <=> CoA + Malonyl-[acyl-carrier protein] (R01626, EC 2.3.1.39). Catalysed by [acyl-carrier-protein] S-malonyltransferase: fabD (FAH67_11370).
(3) From the substrate of step 1: Acetyl-CoA <=> Acetyl-[acyl-carrier protein]. Reaction R01624. No gene is listed for this step.
(4) Acetyl-[acyl-carrier protein] + Malonyl-[acyl-carrier protein] <=> Acetoacetyl-[acp]. Reaction R04355 (FAH67_05750, FAH67_08160, FAH67_03270, fabF), as in step 1 of module M00083.
* Alternative to steps 3-4: Acetyl-CoA + Malonyl-[acyl-carrier protein] <=> Acetoacetyl-[acp]. Acetyl-CoA + Malonyl-[acyl-carrier protein] <=> Acetoacetyl-[acp] + CoA + CO2 (R10707, EC 2.3.1.180). Catalysed by 3-oxoacyl-[acyl-carrier-protein] synthase III: FAH67_08275, FAH67_11380.

[dTDP-L-Rha biosynthesis, Glc-1P => dTDP-L-Rha (module M00793, complete in this genome)]
(1) D-Glucose 1-phosphate <=> dTDP-glucose. dTTP + D-Glucose 1-phosphate <=> Diphosphate + dTDP-glucose (R02328, EC 2.7.7.24). Catalysed by glucose-1-phosphate thymidylyltransferase: rfbA (FAH67_08985).
(2) dTDP-glucose <=> dTDP-4-oxo-6-deoxy-D-glucose. dTDP-glucose <=> dTDP-4-oxo-6-deoxy-D-glucose + H2O (R06513, EC 4.2.1.46). Catalysed by dTDP-glucose 4,6-dehydratase: rfbB (FAH67_08990).
(3) dTDP-4-oxo-6-deoxy-D-glucose <=> dTDP-4-dehydro-beta-L-rhamnose (R06514, EC 5.1.3.13). Catalysed by dTDP-4-dehydrorhamnose 3,5-epimerase: rfbC (FAH67_08980).
(4) dTDP-4-dehydro-beta-L-rhamnose <=> dTDP-L-rhamnose. dTDP-L-rhamnose + NADP+ <=> dTDP-4-dehydro-beta-L-rhamnose + NADPH + H+ (R02777, EC 1.1.1.133). Catalysed by dTDP-4-dehydrorhamnose reductase: rfbD (FAH67_04660).

[Lipoic acid biosynthesis, plants and bacteria, octanoyl-ACP => dihydrolipoyl-E2/H (module M00881, complete in this genome)]
(1) Octanoyl-[acp] <=> [Lipoyl-carrier protein E2]-N6-octanoyl-L-lysine. Octanoyl-[acp] + Lipoyl-carrier protein E2 <=> [Lipoyl-carrier protein E2]-N6-octanoyl-L-lysine + Acyl-carrier protein (R12427, EC 2.3.1.181). Catalysed by lipoyl(octanoyl) transferase: lipB (FAH67_04395).
(2) [Lipoyl-carrier protein E2]-N6-octanoyl-L-lysine <=> Enzyme N6-(dihydrolipoyl)lysine. [Lipoyl-carrier protein E2]-N6-octanoyl-L-lysine + [Fe-S] cluster scaffold protein carrying a [4Fe-4S]2+ cluster + 2 S-Adenosyl-L-methionine + 2 Reduced [2Fe-2S] ferredoxin + 8 H+ <=> Enzyme N6-(dihydrolipoyl)lysine + [Fe-S] cluster scaffold protein + 2 Hydrogen sulfide + 4 Fe2+ + 2 L-Methionine + 2 5'-Deoxyadenosine + 2 Oxidized [2Fe-2S] ferredoxin (R12423, EC 2.8.1.8). Catalysed by lipoyl synthase: lipA (FAH67_04400).
(3) From the substrate of step 1: Octanoyl-[acp] <=> [Glycine cleavage system H]-N6-octanoyl-L-lysine. Octanoyl-[acp] + Glycine cleavage system H <=> [Glycine cleavage system H]-N6-octanoyl-L-lysine + Acyl-carrier protein (R12428, EC 2.3.1.181). Catalysed by lipoyl(octanoyl) transferase: lipB.
(4) [Glycine cleavage system H]-N6-octanoyl-L-lysine <=> Dihydrolipoylprotein. [Glycine cleavage system H]-N6-octanoyl-L-lysine + [Fe-S] cluster scaffold protein carrying a [4Fe-4S]2+ cluster + 2 S-Adenosyl-L-methionine + 2 Reduced [2Fe-2S] ferredoxin + 8 H+ <=> Dihydrolipoylprotein + [Fe-S] cluster scaffold protein + 2 Hydrogen sulfide + 4 Fe2+ + 2 L-Methionine + 2 5'-Deoxyadenosine + 2 Oxidized [2Fe-2S] ferredoxin (R12424, EC 2.8.1.8). Catalysed by lipoyl synthase: lipA.

[UDP-MurNAc biosynthesis, anhMurNAc => UDP-MurNAc (module M00996, complete in this genome)]
(1) 1,6-Anhydro-N-acetyl-beta-muramate <=> N-Acetylmuramic acid 6-phosphate. ATP + 1,6-Anhydro-N-acetyl-beta-muramate + H2O <=> ADP + N-Acetylmuramic acid 6-phosphate (R12755, EC 2.7.1.170). Catalysed by anhydro-N-acetylmuramic acid kinase: FAH67_07140.
(2) N-Acetylmuramic acid 6-phosphate <=> N-Acetylmuramate. N-Acetylmuramic acid 6-phosphate + H2O <=> N-Acetylmuramate + Orthophosphate (R11785, EC 3.1.3.105). Catalysed by N-acetyl-D-muramate 6-phosphate phosphatase: FAH67_06525.
(3) N-Acetylmuramate <=> N-Acetylmuramic acid alpha-1-phosphate. N-Acetylmuramate + ATP <=> N-Acetylmuramic acid alpha-1-phosphate + ADP (R11024, EC 2.7.1.221). Catalysed by N-acetylmuramate 1-kinase: FAH67_10435.
(4) N-Acetylmuramic acid alpha-1-phosphate <=> UDP-N-acetylmuramate. N-Acetylmuramic acid alpha-1-phosphate + UTP <=> UDP-N-acetylmuramate + Diphosphate (R11025, EC 2.7.7.99). Catalysed by N-acetyl-alpha-D-muramate 1-phosphate uridylyltransferase: FAH67_11130.

[Phenylalanine biosynthesis, chorismate => phenylpyruvate => phenylalanine (module M00024, complete in this genome)]
(1) Chorismate <=> Prephenate (R01715, EC 5.4.99.5). Catalysed by chorismate mutase / prephenate dehydratase: pheA (FAH67_02170).
(2) Prephenate <=> Phenylpyruvate. Prephenate <=> Phenylpyruvate + H2O + CO2 (R01373, EC 4.2.1.51). Catalysed by chorismate mutase / prephenate dehydratase: pheA.
(3) Phenylpyruvate <=> L-Phenylalanine. L-Phenylalanine + 2-Oxoglutarate <=> Phenylpyruvate + L-Glutamate (R00694, EC 2.6.1.1, 2.6.1.57, 2.6.1.9). Catalysed by aspartate aminotransferase: FAH67_06520; histidinol-phosphate aminotransferase: FAH67_06975; aromatic-amino-acid transaminase: FAH67_06560.

[Tyrosine biosynthesis, chorismate => HPP => tyrosine (module M00025, complete in this genome)]
(1) Chorismate <=> Prephenate. Reaction R01715 (pheA), as in step 1 of module M00024.
(2) Prephenate <=> 3-(4-Hydroxyphenyl)pyruvate. Prephenate + NAD+ <=> 3-(4-Hydroxyphenyl)pyruvate + CO2 + NADH + H+ (R01728, EC 1.3.1.12). Catalysed by prephenate dehydrogenase: FAH67_00565.
(3) 3-(4-Hydroxyphenyl)pyruvate <=> L-Tyrosine. L-Tyrosine + 2-Oxoglutarate <=> 3-(4-Hydroxyphenyl)pyruvate + L-Glutamate (R00734, EC 2.6.1.1, 2.6.1.57, 2.6.1.9). Catalysed by aspartate aminotransferase: FAH67_06520; histidinol-phosphate aminotransferase: FAH67_06975; aromatic-amino-acid transaminase: FAH67_06560.

[UDP-Glc biosynthesis, Glc => UDP-Glc (module M00549, complete in this genome)]
(1) alpha-D-Glucose <=> alpha-D-Glucose 6-phosphate. ATP + alpha-D-Glucose <=> ADP + alpha-D-Glucose 6-phosphate (R01786, EC 2.7.1.2). Catalysed by glucokinase: FAH67_01345.
(2) alpha-D-Glucose 6-phosphate <=> D-Glucose 1-phosphate. D-Glucose 1-phosphate <=> alpha-D-Glucose 6-phosphate (R00959, EC 5.4.2.2). Catalysed by phosphomannomutase / phosphoglucomutase: FAH67_04980.
(3) D-Glucose 1-phosphate <=> UDP-glucose. UTP + D-Glucose 1-phosphate <=> Diphosphate + UDP-glucose (R00289, EC 2.7.7.9). Catalysed by UTP--glucose-1-phosphate uridylyltransferase: galU (FAH67_05560).

[Phosphatidylethanolamine (PE) biosynthesis, PA => PS => PE (module M00093, complete in this genome)]
(1) Phosphatidate <=> CDP-diacylglycerol. CTP + Phosphatidate <=> Diphosphate + CDP-diacylglycerol (R01799, EC 2.7.7.41). Catalysed by phosphatidate cytidylyltransferase: FAH67_07370, FAH67_08800.
(2) CDP-diacylglycerol <=> Phosphatidylserine. CDP-diacylglycerol + L-Serine <=> CMP + Phosphatidylserine (R01800, EC 2.7.8.8). Catalysed by CDP-diacylglycerol---serine O-phosphatidyltransferase: pssA (FAH67_02365).
(3) Phosphatidylserine <=> Phosphatidylethanolamine. Phosphatidylserine <=> Phosphatidylethanolamine + CO2 (R02055, EC 4.1.1.65). Catalysed by phosphatidylserine decarboxylase: FAH67_01040.

[Arginine biosynthesis, ornithine => arginine (module M00844, complete in this genome)]
(1) Carbamoyl phosphate + L-Ornithine <=> L-Citrulline. Carbamoyl phosphate + L-Ornithine <=> Orthophosphate + L-Citrulline (R01398, EC 2.1.3.3). Catalysed by ornithine carbamoyltransferase: FAH67_07085.
(2) L-Citrulline + L-Aspartate <=> N-(L-Arginino)succinate. ATP + L-Citrulline + L-Aspartate <=> AMP + Diphosphate + N-(L-Arginino)succinate (R01954, EC 6.3.4.5). Catalysed by argininosuccinate synthase: argG (FAH67_10355).
(3) N-(L-Arginino)succinate <=> L-Arginine + Fumarate. N-(L-Arginino)succinate <=> Fumarate + L-Arginine (R01086, EC 4.3.2.1). Catalysed by argininosuccinate lyase: argH (FAH67_01440).

[Cysteine biosynthesis, serine => cysteine (module M00021, complete in this genome)]
(1) L-Serine <=> O-Acetyl-L-serine. L-Serine + Acetyl-CoA <=> O-Acetyl-L-serine + CoA (R00586, EC 2.3.1.30). Catalysed by serine O-acetyltransferase: cysE (FAH67_06300).
(2) O-Acetyl-L-serine + Hydrogen sulfide <=> L-Cysteine. O-Acetyl-L-serine + Hydrogen sulfide <=> L-Cysteine + Acetate (R00897, EC 2.5.1.47). Catalysed by cysteine synthase: cysK (FAH67_00935).

[Glutathione biosynthesis, glutamate => glutathione (module M00118, complete in this genome)]
(1) L-Glutamate <=> gamma-L-Glutamyl-L-cysteine. ATP + L-Glutamate + L-Cysteine <=> ADP + Orthophosphate + gamma-L-Glutamyl-L-cysteine (R00894, EC 6.3.2.2). Catalysed by glutamate---cysteine ligase: gshA (FAH67_03775).
(2) gamma-L-Glutamyl-L-cysteine <=> Glutathione. ATP + gamma-L-Glutamyl-L-cysteine + Glycine <=> ADP + Orthophosphate + Glutathione (R00497, EC 6.3.2.3). Catalysed by glutathione synthase: gshB (FAH67_01790).

[Phosphate acetyltransferase-acetate kinase pathway, acetyl-CoA => acetate (module M00579, complete in this genome)]
(1) Acetyl-CoA <=> Acetyl phosphate. Acetyl-CoA + Orthophosphate <=> CoA + Acetyl phosphate (R00230, EC 2.3.1.8). Catalysed by phosphate acetyltransferase: FAH67_01525.
(2) Acetyl phosphate <=> Acetate. ATP + Acetate <=> ADP + Acetyl phosphate (R00315, EC 2.7.2.1). Catalysed by acetate kinase: FAH67_03965.

[Proline degradation, proline => glutamate (module M00970, complete in this genome)]
(1) L-Proline <=> (S)-1-Pyrroline-5-carboxylate. L-Proline + Quinone <=> (S)-1-Pyrroline-5-carboxylate + Hydroquinone (R01253, EC 1.5.5.2). Catalysed by RHH-type transcriptional regulator, proline utilization regulon repressor / proline dehydrogenase / delta 1-pyrroline-5-carboxylate dehydrogenase: putA (FAH67_06485).
(2) (S)-1-Pyrroline-5-carboxylate <=> L-Glutamate 5-semialdehyde. L-Glutamate 5-semialdehyde <=> (S)-1-Pyrroline-5-carboxylate + H2O (R03314). Non-enzymatic.
(3) L-Glutamate 5-semialdehyde <=> L-Glutamate. L-Glutamate 5-semialdehyde + NADP+ + H2O <=> L-Glutamate + NADPH + H+ (R13148, EC 1.2.1.88). Catalysed by RHH-type transcriptional regulator, proline utilization regulon repressor / proline dehydrogenase / delta 1-pyrroline-5-carboxylate dehydrogenase: putA.

[Valine/isoleucine biosynthesis, pyruvate => valine / 2-oxobutanoate => isoleucine (module M00019, partly present)]
(1) Pyruvate <=> (S)-2-Acetolactate. (S)-2-Acetolactate + CO2 <=> 2 Pyruvate (R00226, EC 2.2.1.6). Catalysed by acetolactate synthase I/III small subunit: ilvN (FAH67_00530).
(2) (S)-2-Acetolactate <=> 3-Hydroxy-3-methyl-2-oxobutanoic acid (R05071, EC 1.1.1.86). Catalysed by ketol-acid reductoisomerase: ilvC (FAH67_00520).
(3) 3-Hydroxy-3-methyl-2-oxobutanoic acid => (R)-2,3-Dihydroxy-3-methylbutanoate. (R)-2,3-Dihydroxy-3-methylbutanoate + NADP+ <=> 3-Hydroxy-3-methyl-2-oxobutanoic acid + NADPH + H+ (R04440, EC 1.1.1.86). Catalysed by ketol-acid reductoisomerase: ilvC.
* Alternative to steps 2-3: (S)-2-Acetolactate => (R)-2,3-Dihydroxy-3-methylbutanoate. (R)-2,3-Dihydroxy-3-methylbutanoate + NADP+ <=> (S)-2-Acetolactate + NADPH + H+ (R04439, EC 1.1.1.86). Catalysed by ketol-acid reductoisomerase: ilvC.
(4) (R)-2,3-Dihydroxy-3-methylbutanoate <=> 3-Methyl-2-oxobutanoic acid. (R)-2,3-Dihydroxy-3-methylbutanoate <=> 3-Methyl-2-oxobutanoic acid + H2O (R04441, EC 4.2.1.9). Catalysed by dihydroxy-acid dehydratase: ilvD (FAH67_03195).
(5) 3-Methyl-2-oxobutanoic acid <=> L-Valine. L-Valine + 2-Oxoglutarate <=> 3-Methyl-2-oxobutanoic acid + L-Glutamate (R01214, EC 2.6.1.42). Catalysed by branched-chain amino acid aminotransferase: ilvE (FAH67_00800).
(6) New starting compound: 2-Oxobutanoate <=> (S)-2-Aceto-2-hydroxybutanoate. Pyruvate + 2-Oxobutanoate <=> (S)-2-Aceto-2-hydroxybutanoate + CO2 (R08648, EC 2.2.1.6). Catalysed by acetolactate synthase I/III small subunit: ilvN.
(7) (S)-2-Aceto-2-hydroxybutanoate <=> (R)-3-Hydroxy-3-methyl-2-oxopentanoate (R05069, EC 1.1.1.86). Catalysed by ketol-acid reductoisomerase: ilvC.
(8) (R)-3-Hydroxy-3-methyl-2-oxopentanoate => (R)-2,3-Dihydroxy-3-methylpentanoate. (R)-2,3-Dihydroxy-3-methylpentanoate + NADP+ <=> (R)-3-Hydroxy-3-methyl-2-oxopentanoate + NADPH + H+ (R05068, EC 1.1.1.86). Catalysed by ketol-acid reductoisomerase: ilvC.
(9) (R)-2,3-Dihydroxy-3-methylpentanoate <=> (S)-3-Methyl-2-oxopentanoic acid. (R)-2,3-Dihydroxy-3-methylpentanoate <=> (S)-3-Methyl-2-oxopentanoic acid + H2O (R05070, EC 4.2.1.9). Catalysed by dihydroxy-acid dehydratase: ilvD.
(10) (S)-3-Methyl-2-oxopentanoic acid <=> L-Isoleucine. L-Isoleucine + 2-Oxoglutarate <=> (S)-3-Methyl-2-oxopentanoic acid + L-Glutamate (R02199, EC 2.6.1.42). Catalysed by branched-chain amino acid aminotransferase: ilvE.

[Reductive pentose phosphate cycle (Calvin cycle) (module M00165, partly present)]
(1) CO2 + D-Ribulose 1,5-bisphosphate <=> 3-Phospho-D-glycerate. Reaction R00024. No gene is listed for this step.
(2) 3-Phospho-D-glycerate <=> 3-Phospho-D-glyceroyl phosphate. Reaction R01512 (FAH67_09680), as in step 3 of module M00002.
(3) 3-Phospho-D-glyceroyl phosphate <=> D-Glyceraldehyde 3-phosphate. Reaction R01061 (gap), as in step 2 of module M00002.
(4) D-Glyceraldehyde 3-phosphate <=> Glycerone phosphate. Reaction R01015 (FAH67_08455), as in step 1 of module M00002.
(5) D-Glyceraldehyde 3-phosphate + Glycerone phosphate <=> D-Fructose 1,6-bisphosphate. D-Fructose 1,6-bisphosphate <=> Glycerone phosphate + D-Glyceraldehyde 3-phosphate (R01068, EC 4.1.2.13). Catalysed by fructose-bisphosphate aldolase, class II: FAH67_00275.
(6) D-Fructose 1,6-bisphosphate <=> D-Fructose 6-phosphate. D-Fructose 1,6-bisphosphate + H2O <=> D-Fructose 6-phosphate + Orthophosphate (R00762, EC 3.1.3.11). Catalysed by fructose-1,6-bisphosphatase I: FAH67_05015.
(7) D-Fructose 6-phosphate + D-Glyceraldehyde 3-phosphate <=> D-Erythrose 4-phosphate + D-Xylulose 5-phosphate. Reaction R01067 (tkt), as in step 8 of module M00004.
(8) D-Erythrose 4-phosphate + Glycerone phosphate <=> Sedoheptulose 1,7-bisphosphate. Sedoheptulose 1,7-bisphosphate <=> Glycerone phosphate + D-Erythrose 4-phosphate (R01829, EC 4.1.2.13). Catalysed by fructose-bisphosphate aldolase, class II: FAH67_00275.
(9) From the product of step 7: D-Erythrose 4-phosphate + D-Fructose 6-phosphate <=> Sedoheptulose 7-phosphate + D-Glyceraldehyde 3-phosphate. Reaction R08575 (tal), as in step 7 of module M00004.
(10) From the product of step 8: Sedoheptulose 1,7-bisphosphate <=> Sedoheptulose 7-phosphate. Reaction R01845. No gene is listed for this step.
(11) Sedoheptulose 7-phosphate + D-Glyceraldehyde 3-phosphate <=> D-Ribose 5-phosphate + D-Xylulose 5-phosphate. Reaction R01641 (tkt), as in step 6 of module M00004.
(12) D-Ribose 5-phosphate <=> D-Ribulose 5-phosphate. Reaction R01056 (rpiA, FAH67_02845), as in step 5 of module M00004.
(13) From the product of step 11: D-Xylulose 5-phosphate <=> D-Ribulose 5-phosphate. Reaction R01529 (FAH67_04985), as in step 4 of module M00004.
(14) D-Ribulose 5-phosphate <=> D-Ribulose 1,5-bisphosphate. Reaction R01523. No gene is listed for this step.

[KDO2-lipid A biosynthesis, Raetz pathway, LpxL-LpxM type (module M00060, partly present)]
(1) UDP-N-acetyl-alpha-D-glucosamine <=> UDP-3-O-(3-hydroxytetradecanoyl)-N-acetylglucosamine. (3R)-3-Hydroxytetradecanoyl-[acyl-carrier protein] + UDP-N-acetyl-alpha-D-glucosamine <=> Acyl-carrier protein + UDP-3-O-(3-hydroxytetradecanoyl)-N-acetylglucosamine (R04567, EC 2.3.1.129). Catalysed by UDP-N-acetylglucosamine acyltransferase: lpxA (FAH67_08840).
(2) UDP-3-O-(3-hydroxytetradecanoyl)-N-acetylglucosamine <=> UDP-3-O-(3-hydroxytetradecanoyl)-D-glucosamine. UDP-3-O-(3-hydroxytetradecanoyl)-N-acetylglucosamine + H2O <=> UDP-3-O-(3-hydroxytetradecanoyl)-D-glucosamine + Acetate (R04587, EC 3.5.1.108). Catalysed by UDP-3-O-[3-hydroxymyristoyl] N-acetylglucosamine deacetylase: FAH67_09480.
(3) UDP-3-O-(3-hydroxytetradecanoyl)-D-glucosamine <=> UDP-2,3-bis(3-hydroxytetradecanoyl)glucosamine. UDP-3-O-(3-hydroxytetradecanoyl)-D-glucosamine + (3R)-3-Hydroxytetradecanoyl-[acyl-carrier protein] <=> UDP-2,3-bis(3-hydroxytetradecanoyl)glucosamine + Acyl-carrier protein (R04550, EC 2.3.1.191). Catalysed by UDP-3-O-[3-hydroxymyristoyl] glucosamine N-acyltransferase: lpxD (FAH67_08830).
(4) UDP-2,3-bis(3-hydroxytetradecanoyl)glucosamine <=> Lipid X. UDP-2,3-bis(3-hydroxytetradecanoyl)glucosamine + H2O <=> UMP + Lipid X (R04549, EC 3.6.1.54). Catalysed by UDP-2,3-diacylglucosamine hydrolase: lpxH (FAH67_00195).
(5) UDP-2,3-bis(3-hydroxytetradecanoyl)glucosamine + Lipid X <=> Lipid A disaccharide. UDP-2,3-bis(3-hydroxytetradecanoyl)glucosamine + Lipid X <=> UDP + Lipid A disaccharide (R04606, EC 2.4.1.182). Catalysed by lipid-A-disaccharide synthase: FAH67_08845.
(6) Lipid A disaccharide <=> 2,3,2'3'-Tetrakis(3-hydroxytetradecanoyl)-D-glucosaminyl-1,6-beta-D-glucosamine 1,4'-bisphosphate. ATP + Lipid A disaccharide <=> ADP + 2,3,2'3'-Tetrakis(3-hydroxytetradecanoyl)-D-glucosaminyl-1,6-beta-D-glucosamine 1,4'-bisphosphate (R04657, EC 2.7.1.130). Catalysed by tetraacyldisaccharide 4'-kinase: FAH67_02375.
(7) 2,3,2'3'-Tetrakis(3-hydroxytetradecanoyl)-D-glucosaminyl-1,6-beta-D-glucosamine 1,4'-bisphosphate <=> 3-Deoxy-D-manno-octulosonyl-lipid IV(A). 2,3,2'3'-Tetrakis(3-hydroxytetradecanoyl)-D-glucosaminyl-1,6-beta-D-glucosamine 1,4'-bisphosphate + CMP-3-deoxy-D-manno-octulosonate <=> 3-Deoxy-D-manno-octulosonyl-lipid IV(A) + CMP (R04658, EC 2.4.99.12). Catalysed by 3-deoxy-D-manno-octulosonic-acid transferase: FAH67_08885.
(8) 3-Deoxy-D-manno-octulosonyl-lipid IV(A) <=> KDO2-lipid IVA. 3-Deoxy-D-manno-octulosonyl-lipid IV(A) + CMP-3-deoxy-D-manno-octulosonate <=> KDO2-lipid IVA + CMP (R05074, EC 2.4.99.13). Catalysed by 3-deoxy-D-manno-octulosonic-acid transferase: FAH67_08885.
(9) KDO2-lipid IVA <=> Lauroyl-KDO2-lipid IV(A). Dodecanoyl-[acyl-carrier protein] + KDO2-lipid IVA <=> Lauroyl-KDO2-lipid IV(A) + Acyl-carrier protein (R05146, EC 2.3.1.241). Catalysed by Kdo2-lipid IVA lauroyltransferase/acyltransferase: FAH67_00750, FAH67_10780.
(10) Lauroyl-KDO2-lipid IV(A) <=> KDO2-lipid A. Reaction R05075. No gene is listed for this step.

[Reductive citrate cycle (Arnon-Buchanan cycle) (module M00173, partly present)]
(1) Acetyl-CoA <=> Pyruvate. Reaction R01196 or R10866. No gene is listed for this step.
(2) Pyruvate <=> Phosphoenolpyruvate. ATP + Pyruvate + H2O <=> AMP + Phosphoenolpyruvate + Orthophosphate (R00199, EC 2.7.9.2). Catalysed by pyruvate, water dikinase: ppsA (FAH67_05930).
(3) Phosphoenolpyruvate <=> Oxaloacetate. Orthophosphate + Oxaloacetate <=> H2O + Phosphoenolpyruvate + CO2 (R00345, EC 4.1.1.31). Catalysed by phosphoenolpyruvate carboxylase: FAH67_00090.
(4) Oxaloacetate <=> (S)-Malate. Reaction R00342 (FAH67_03625), as in step 10 of module M00009.
(5) (S)-Malate <=> Fumarate. Reaction R01082 (FAH67_02715, fumC), as in step 9 of module M00009.
(6) Fumarate <=> Succinate. Reaction R02164 (sdhA, FAH67_00965, sdhC, sdhD), as in step 8 of module M00009.
(7) Succinate <=> Succinyl-CoA. Reaction R00405 (sucD, sucC), as in step 7 of module M00009.
(8) Succinyl-CoA <=> 2-Oxoglutarate. Reaction R01197. No gene is listed for this step.
(9) 2-Oxoglutarate <=> Isocitrate. Reaction R00267 (FAH67_05755), as in step 3 of module M00009.
(10) Isocitrate <=> cis-Aconitate. Reaction R01900 (acnB), as in step 2 of module M00009.
(11) cis-Aconitate <=> Citrate. Reaction R01325 (acnB), as in step 2 of module M00009.
(12) Citrate <=> (3S)-Citryl-CoA. Reaction R01322. No gene is listed for this step.
(13) (3S)-Citryl-CoA <=> Oxaloacetate + Acetyl-CoA. Reaction R00354. No gene is listed for this step.

[Riboflavin biosynthesis, plants and bacteria, GTP => riboflavin/FMN/FAD (module M00125, partly present)]
(1) GTP <=> 2,5-Diamino-6-(5-phospho-D-ribosylamino)pyrimidin-4(3H)-one. GTP + 4 H2O <=> Formate + 2,5-Diamino-6-(5-phospho-D-ribosylamino)pyrimidin-4(3H)-one + 2 Orthophosphate (R00425, EC 3.5.4.25). Catalysed by GTP cyclohydrolase II: ribA (FAH67_06090); 3,4-dihydroxy 2-butanone 4-phosphate synthase / GTP cyclohydrolase II: ribB (FAH67_02145).
(2) 2,5-Diamino-6-(5-phospho-D-ribosylamino)pyrimidin-4(3H)-one <=> 5-Amino-6-(5'-phosphoribosylamino)uracil. 2,5-Diamino-6-(5-phospho-D-ribosylamino)pyrimidin-4(3H)-one + H2O <=> 5-Amino-6-(5'-phosphoribosylamino)uracil + Ammonia (R03459, EC 3.5.4.26). Catalysed by diaminohydroxyphosphoribosylaminopyrimidine deaminase / 5-amino-6-(5-phosphoribosylamino)uracil reductase: ribD (FAH67_11230).
(3) 5-Amino-6-(5'-phosphoribosylamino)uracil <=> 5-Amino-6-(5'-phospho-D-ribitylamino)uracil. 5-Amino-6-(5'-phospho-D-ribitylamino)uracil + NADP+ <=> 5-Amino-6-(5'-phosphoribosylamino)uracil + NADPH + H+ (R03458, EC 1.1.1.193). Catalysed by diaminohydroxyphosphoribosylaminopyrimidine deaminase / 5-amino-6-(5-phosphoribosylamino)uracil reductase: ribD.
(4) 5-Amino-6-(5'-phospho-D-ribitylamino)uracil <=> 5-Amino-6-(1-D-ribitylamino)uracil. Reaction R07280. No gene is listed for this step.
(5) New starting compound: D-Ribulose 5-phosphate <=> L-3,4-Dihydroxybutan-2-one 4-phosphate. D-Ribulose 5-phosphate <=> L-3,4-Dihydroxybutan-2-one 4-phosphate + Formate (R07281, EC 4.1.99.12). Catalysed by 3,4-dihydroxy 2-butanone 4-phosphate synthase / GTP cyclohydrolase II: ribB.
(6) 5-Amino-6-(1-D-ribitylamino)uracil + L-3,4-Dihydroxybutan-2-one 4-phosphate <=> 6,7-Dimethyl-8-(D-ribityl)lumazine. 5-Amino-6-(1-D-ribitylamino)uracil + L-3,4-Dihydroxybutan-2-one 4-phosphate <=> 6,7-Dimethyl-8-(D-ribityl)lumazine + 2 H2O + Orthophosphate (R04457, EC 2.5.1.78). Catalysed by 6,7-dimethyl-8-ribityllumazine synthase: FAH67_06710.
(7) 6,7-Dimethyl-8-(D-ribityl)lumazine <=> Riboflavin. 2 6,7-Dimethyl-8-(D-ribityl)lumazine <=> Riboflavin + 5-Amino-6-(1-D-ribitylamino)uracil (R00066, EC 2.5.1.9). Catalysed by riboflavin synthase: FAH67_05000.
(8) Riboflavin <=> FMN. ATP + Riboflavin <=> ADP + FMN (R00549, EC 2.7.1.26). Catalysed by riboflavin kinase / FMN adenylyltransferase: ribF (FAH67_05595).
(9) FMN <=> FAD. ATP + FMN <=> Diphosphate + FAD (R00161, EC 2.7.7.2). Catalysed by riboflavin kinase / FMN adenylyltransferase: ribF.

[Methionine biosynthesis, aspartate => homoserine => methionine (module M00017, partly present)]
(1) L-Aspartate <=> 4-Phospho-L-aspartate. Reaction R00480 (FAH67_01090), as in step 1 of module M00016.
(2) 4-Phospho-L-aspartate <=> L-Aspartate 4-semialdehyde. Reaction R02291 (asd), as in step 2 of module M00016.
(3) L-Aspartate 4-semialdehyde <=> L-Homoserine. Reaction R01773 (FAH67_04005), as in step 3 of module M00018. Alternatively: Reaction R01775 (FAH67_04005), as in step 3 of module M00018.
(4) L-Homoserine <=> O-Succinyl-L-homoserine. Succinyl-CoA + L-Homoserine <=> CoA + O-Succinyl-L-homoserine (R01777, EC 2.3.1.46). Catalysed by homoserine O-acetyltransferase/O-succinyltransferase: FAH67_05145.
(5) O-Succinyl-L-homoserine <=> L-Cystathionine. O-Succinyl-L-homoserine + L-Cysteine <=> L-Cystathionine + Succinate (R03260, EC 2.5.1.48). Catalysed by cystathionine gamma-synthase: FAH67_03455.
(6) From the product of step 3: L-Homoserine <=> O-Phospho-L-homoserine. Reaction R01771 (thrB), as in step 4 of module M00018.
(7) O-Phospho-L-homoserine <=> L-Cystathionine. Reaction R13363. No gene is listed for this step.
(8) L-Cystathionine <=> L-Homocysteine. Reaction R01286. No gene is listed for this step.
(9) L-Homocysteine <=> L-Methionine. 5-Methyltetrahydropteroyltri-L-glutamate + L-Homocysteine <=> Tetrahydropteroyltri-L-glutamate + L-Methionine (R04405, EC 2.1.1.14). Catalysed by 5-methyltetrahydropteroyltriglutamate--homocysteine methyltransferase: metE (FAH67_00835).

[C5 isoprenoid biosynthesis, non-mevalonate pathway (module M00096, partly present)]
(1) D-Glyceraldehyde 3-phosphate + Pyruvate <=> 1-Deoxy-D-xylulose 5-phosphate. Pyruvate + D-Glyceraldehyde 3-phosphate <=> 1-Deoxy-D-xylulose 5-phosphate + CO2 (R05636, EC 2.2.1.7). Catalysed by 1-deoxy-D-xylulose-5-phosphate synthase: FAH67_00045.
(2) 1-Deoxy-D-xylulose 5-phosphate <=> 2-C-Methyl-D-erythritol 4-phosphate. 2-C-Methyl-D-erythritol 4-phosphate + NADP+ <=> 1-Deoxy-D-xylulose 5-phosphate + NADPH + H+ (R05688, EC 1.1.1.267). Catalysed by 1-deoxy-D-xylulose-5-phosphate reductoisomerase: FAH67_08810.
(3) 2-C-Methyl-D-erythritol 4-phosphate <=> 4-(Cytidine 5'-diphospho)-2-C-methyl-D-erythritol. 2-C-Methyl-D-erythritol 4-phosphate + CTP <=> 4-(Cytidine 5'-diphospho)-2-C-methyl-D-erythritol + Diphosphate (R05633, EC 2.7.7.60). Catalysed by 2-C-methyl-D-erythritol 4-phosphate cytidylyltransferase: FAH67_04605.
(4) 4-(Cytidine 5'-diphospho)-2-C-methyl-D-erythritol <=> 2-Phospho-4-(cytidine 5'-diphospho)-2-C-methyl-D-erythritol. 4-(Cytidine 5'-diphospho)-2-C-methyl-D-erythritol + ATP <=> 2-Phospho-4-(cytidine 5'-diphospho)-2-C-methyl-D-erythritol + ADP (R05634, EC 2.7.1.148). Catalysed by 4-diphosphocytidyl-2-C-methyl-D-erythritol kinase: ispE (FAH67_03365).
